target_model_Cluster22_t1pks (kaist-sbml/gem): Cell Envelope Biosynthesis (part 2 of 2)
Organism: an organism or community that the file does not name
229 reactions and 61 genes.

117. 3-oxoacyl-[acyl-carrier-protein] reductase (iso-C17:0) (3OARi170)
   H+ + NADPH + 3-Oxoisoheptadecanoyl-[acyl-carrier protein] <=> NADP+ + (R)-3-Hydroxyisoheptadecanoyl-[acyl-carrier protein]  (cytoplasm)
   Genes: XNR_RS25880 or XNR_RS10170 or XNR_RS04510 or XNR_RS04960 or XNR_RS25470 or XNR_RS04475 or XNR_RS27235 or XNR_RS24800 or XNR_RS04485 or XNR_RS10170 or XNR_RS17750 or XNR_RS01765 or XNR_RS22095 or XNR_RS04475 or XNR_RS27235 or XNR_RS24800 or XNR_RS04485 or XNR_RS24710 or XNR_RS29300 or XNR_RS29155 or XNR_RS22095 or XNR_RS27235

118. 3-hydroxyacyl-[acyl-carrier-protein] dehydratase (iso-C17:0) (3HADi170)
   (R)-3-Hydroxyisoheptadecanoyl-[acyl-carrier protein] => H2O + trans-isoheptadec-2-enoyl-[acyl-carrier protein]  (cytoplasm)

119. enoyl-[acyl-carrier-protein] reductase (NADH) (iso-C17:0) (EARi170x)
   H+ + trans-isoheptadec-2-enoyl-[acyl-carrier protein] + NADH => Isoheptadecanoyl-ACP (iso-C17:0ACP) + NAD+  (cytoplasm)
   Genes: XNR_RS24805

120. enoyl-[acyl-carrier-protein] reductase (NADPH) (iso-C17:0) (EARi170y)
   H+ + NADPH + trans-isoheptadec-2-enoyl-[acyl-carrier protein] => Isoheptadecanoyl-ACP (iso-C17:0ACP) + NADP+  (cytoplasm)
   Genes: XNR_RS24805

121. enoyl-[acyl-carrier-protein] reductase (NADPH) (iso-C15:0) (EARi150y)
   NADPH + trans-isopentadec-2-enoyl-[acyl-carrier protein] + H+ => Isopentadecanoyl-ACP (iso-C15:0ACP) + NADP+  (cytoplasm)
   Genes: XNR_RS24805

122. enoyl-[acyl-carrier-protein] reductase (NADPH) (iso-C13:0) (EARi130y)
   trans-isotridec-2-enoyl-[acyl-carrier protein] + NADPH + H+ => NADP+ + Isotridecanoyl-ACP (iso-C13:0ACP)  (cytoplasm)
   Genes: XNR_RS24805

123. enoyl-[acyl-carrier-protein] reductase (NADPH) (iso-C11:0) (EARi110y)
   NADPH + trans-isoundec-2-enoyl-[acyl-carrier protein] + H+ => Isoundecanoyl-ACP (iso-C11:0ACP) + NADP+  (cytoplasm)
   Genes: XNR_RS24805

124. enoyl-[acyl-carrier-protein] reductase (NADPH) (iso-C9:0) (EARi90y)
   trans-isonon-2-enoyl-[acyl-carrier protein] + H+ + NADPH => Isononanoyl-ACP (iso-C9:0ACP) + NADP+  (cytoplasm)
   Genes: XNR_RS24805

125. enoyl-[acyl-carrier-protein] reductase (NADPH) (iso-C7:0) (EARi70y)
   trans-isohep-2-enoyl-[acyl-carrier protein] + H+ + NADPH => Isoheptanoyl-ACP (iso-C7:0ACP) + NADP+  (cytoplasm)
   Genes: XNR_RS24805

126. enoyl-[acyl-carrier-protein] reductase (NADH) (n-C17:0) (EAR170x)
   NADH + H+ + trans-heptadec-2-enoyl-[acyl-carrier protein] => Heptadecanoyl-ACP (n-C17:0ACP) + NAD+  (cytoplasm)
   Genes: XNR_RS24805

127. enoyl-[acyl-carrier-protein] reductase (NADPH) (n-C17:0) (EAR170y)
   H+ + trans-heptadec-2-enoyl-[acyl-carrier protein] + NADPH => Heptadecanoyl-ACP (n-C17:0ACP) + NADP+  (cytoplasm)
   Genes: XNR_RS24805

128. enoyl-[acyl-carrier-protein] reductase (NADH) (n-C18:0) (EAR180x), EC 1.3.1.9
   trans-octadec-2-enoyl-[acyl-carrier protein] + H+ + NADH => Octadecanoyl-ACP (n-C18:0ACP) + NAD+  (cytoplasm)
   Genes: XNR_RS24805

129. enoyl-[acyl-carrier-protein] reductase (NADPH) (n-C18:0) (EAR180y), EC 1.3.1.10
   trans-octadec-2-enoyl-[acyl-carrier protein] + H+ + NADPH => Octadecanoyl-ACP (n-C18:0ACP) + NADP+  (cytoplasm)
   Genes: XNR_RS24805

130. enoyl-[acyl-carrier-protein] reductase (NADH) (n-C18:1) (EAR181x), EC 1.3.1.9
   trans-3-cis-11-vacceoyl-[acyl-carrier protein] + NADH + H+ => cis-octadec-11-enoyl-[acyl-carrier protein] (n-C18:1) + NAD+  (cytoplasm)
   Genes: XNR_RS24805

131. enoyl-[acyl-carrier-protein] reductase (NADPH) (n-C18:1) (EAR181y), EC 1.3.1.10
   trans-3-cis-11-vacceoyl-[acyl-carrier protein] + H+ + NADPH => cis-octadec-11-enoyl-[acyl-carrier protein] (n-C18:1) + NADP+  (cytoplasm)
   Genes: XNR_RS24805

132. enoyl-[acyl-carrier-protein] reductase (NADH) (n-C4:0) (EAR40x), EC 2.3.1.-
   NADH + H+ + But-2-enoyl-[acyl-carrier protein] => Butyryl-ACP (n-C4:0ACP) + NAD+  (cytoplasm)
   Genes: XNR_RS24805

133. 3-oxoacyl-[acyl-carrier-protein] synthase (n-C6:0) (3OAS60), EC 2.3.1.86
   Malonyl-[acyl-carrier protein] + Butyryl-ACP (n-C4:0ACP) + H+ => CO2 + acyl carrier protein + 3-Oxohexanoyl-[acyl-carrier protein]  (cytoplasm)
   Genes: XNR_RS22340 or XNR_RS00995 or XNR_RS22340

134. 3-oxoacyl-[acyl-carrier-protein] reductase (n-C6:0) (3OAR60), EC 1.1.1.100, 2.3.1.-, 2.3.1.85
   3-Oxohexanoyl-[acyl-carrier protein] + H+ + NADPH <=> NADP+ + (R)-3-Hydroxyhexanoyl-[acyl-carrier protein]  (cytoplasm)
   Genes: XNR_RS25880 or XNR_RS10170 or XNR_RS04510 or XNR_RS04960 or XNR_RS25470 or XNR_RS04475 or XNR_RS27235 or XNR_RS24800 or XNR_RS04485 or XNR_RS10170 or XNR_RS17750 or XNR_RS01765 or XNR_RS22095 or XNR_RS04475 or XNR_RS27235 or XNR_RS24800 or XNR_RS04485 or XNR_RS24710 or XNR_RS29300 or XNR_RS29155 or XNR_RS22095 or XNR_RS27235

135. 3-hydroxyacyl-[acyl-carrier-protein] dehydratase (n-C6:0) (3HAD60), EC 2.3.1.-, 2.3.1.85, 2.3.1.86
   (R)-3-Hydroxyhexanoyl-[acyl-carrier protein] => H2O + trans-Hex-2-enoyl-[acyl-carrier protein]  (cytoplasm)

136. enoyl-[acyl-carrier-protein] reductase (NADH) (n-C6:0) (EAR60x), EC 2.3.1.-
   trans-Hex-2-enoyl-[acyl-carrier protein] + H+ + NADH => Hexanoyl-ACP (n-C6:0ACP) + NAD+  (cytoplasm)
   Genes: XNR_RS24805

137. 3-oxoacyl-[acyl-carrier-protein] synthase (n-C8:0) (3OAS80), EC 2.3.1.86
   Hexanoyl-ACP (n-C6:0ACP) + Malonyl-[acyl-carrier protein] + H+ => CO2 + 3-Oxooctanoyl-[acyl-carrier protein] + acyl carrier protein  (cytoplasm)
   Genes: XNR_RS22340 or XNR_RS00995 or XNR_RS22340

138. 3-oxoacyl-[acyl-carrier-protein] reductase (n-C8:0) (3OAR80), EC 1.1.1.100, 2.3.1.-, 2.3.1.85
   3-Oxooctanoyl-[acyl-carrier protein] + H+ + NADPH <=> (R)-3-Hydroxyoctanoyl-[acyl-carrier protein] + NADP+  (cytoplasm)
   Genes: XNR_RS25880 or XNR_RS10170 or XNR_RS04510 or XNR_RS04960 or XNR_RS25470 or XNR_RS04475 or XNR_RS27235 or XNR_RS24800 or XNR_RS04485 or XNR_RS10170 or XNR_RS17750 or XNR_RS01765 or XNR_RS22095 or XNR_RS04475 or XNR_RS27235 or XNR_RS24800 or XNR_RS04485 or XNR_RS24710 or XNR_RS29300 or XNR_RS29155 or XNR_RS22095 or XNR_RS27235

139. 3-hydroxyacyl-[acyl-carrier-protein] dehydratase (n-C8:0) (3HAD80), EC 2.3.1.-, 2.3.1.85, 2.3.1.86
   (R)-3-Hydroxyoctanoyl-[acyl-carrier protein] => trans-Oct-2-enoyl-[acyl-carrier protein] + H2O  (cytoplasm)

140. enoyl-[acyl-carrier-protein] reductase (NADH) (n-C8:0) (EAR80x), EC 2.3.1.-
   trans-Oct-2-enoyl-[acyl-carrier protein] + H+ + NADH => NAD+ + Octanoyl-ACP (n-C8:0ACP)  (cytoplasm)
   Genes: XNR_RS24805

141. 3-oxoacyl-[acyl-carrier-protein] synthase (n-C10:0) (3OAS100), EC 2.3.1.86
   Malonyl-[acyl-carrier protein] + Octanoyl-ACP (n-C8:0ACP) + H+ => CO2 + acyl carrier protein + 3-Oxodecanoyl-[acyl-carrier protein]  (cytoplasm)
   Genes: XNR_RS22340 or XNR_RS00995 or XNR_RS22340

142. 3-oxoacyl-[acyl-carrier-protein] reductase (n-C10:0) (3OAR100), EC 1.1.1.100, 2.3.1.-, 2.3.1.85
   3-Oxodecanoyl-[acyl-carrier protein] + H+ + NADPH <=> (R)-3-Hydroxydecanoyl-[acyl-carrier protein] + NADP+  (cytoplasm)
   Genes: XNR_RS25880 or XNR_RS10170 or XNR_RS04510 or XNR_RS04960 or XNR_RS25470 or XNR_RS04475 or XNR_RS27235 or XNR_RS24800 or XNR_RS04485 or XNR_RS10170 or XNR_RS17750 or XNR_RS01765 or XNR_RS22095 or XNR_RS04475 or XNR_RS27235 or XNR_RS24800 or XNR_RS04485 or XNR_RS24710 or XNR_RS29300 or XNR_RS29155 or XNR_RS22095 or XNR_RS27235

143. 3-hydroxyacyl-[acyl-carrier-protein] dehydratase (n-C10:0) (3HAD100), EC 2.3.1.-, 2.3.1.85, 2.3.1.86
   (R)-3-Hydroxydecanoyl-[acyl-carrier protein] => H2O + trans-Dec-2-enoyl-[acyl-carrier protein]  (cytoplasm)

144. enoyl-[acyl-carrier-protein] reductase (NADH) (n-C10:0) (EAR100x), EC 2.3.1.-
   NADH + H+ + trans-Dec-2-enoyl-[acyl-carrier protein] => Decanoyl-ACP (n-C10:0ACP) + NAD+  (cytoplasm)
   Genes: XNR_RS24805

145. 3-oxoacyl-[acyl-carrier-protein] synthase (n-C12:0) (3OAS120), EC 2.3.1.86
   Malonyl-[acyl-carrier protein] + Decanoyl-ACP (n-C10:0ACP) + H+ => 3-Oxododecanoyl-[acyl-carrier protein] + CO2 + acyl carrier protein  (cytoplasm)
   Genes: XNR_RS22340 or XNR_RS00995 or XNR_RS22340

146. 3-oxoacyl-[acyl-carrier-protein] reductase (n-C12:0) (3OAR120), EC 1.1.1.100, 2.3.1.-, 2.3.1.85
   H+ + 3-Oxododecanoyl-[acyl-carrier protein] + NADPH <=> NADP+ + (R)-3-Hydroxydodecanoyl-[acyl-carrier protein]  (cytoplasm)
   Genes: XNR_RS25880 or XNR_RS10170 or XNR_RS04510 or XNR_RS04960 or XNR_RS25470 or XNR_RS04475 or XNR_RS27235 or XNR_RS24800 or XNR_RS04485 or XNR_RS10170 or XNR_RS17750 or XNR_RS01765 or XNR_RS22095 or XNR_RS04475 or XNR_RS27235 or XNR_RS24800 or XNR_RS04485 or XNR_RS24710 or XNR_RS29300 or XNR_RS29155 or XNR_RS22095 or XNR_RS27235

147. 3-hydroxyacyl-[acyl-carrier-protein] dehydratase (n-C12:0) (3HAD120), EC 2.3.1.-, 2.3.1.85, 2.3.1.86
   (R)-3-Hydroxydodecanoyl-[acyl-carrier protein] => H2O + trans-Dodec-2-enoyl-[acyl-carrier protein]  (cytoplasm)

148. enoyl-[acyl-carrier-protein] reductase (NADH) (n-C12:0) (EAR120x), EC 2.3.1.-
   NADH + H+ + trans-Dodec-2-enoyl-[acyl-carrier protein] => Dodecanoyl-ACP (n-C12:0ACP) + NAD+  (cytoplasm)
   Genes: XNR_RS24805

149. 3-oxoacyl-[acyl-carrier-protein] synthase (n-C14:0) (3OAS140), EC 2.3.1.86
   H+ + Malonyl-[acyl-carrier protein] + Dodecanoyl-ACP (n-C12:0ACP) => CO2 + acyl carrier protein + 3-Oxotetradecanoyl-[acyl-carrier protein]  (cytoplasm)
   Genes: XNR_RS22340 or XNR_RS00995 or XNR_RS22340

150. 3-oxoacyl-[acyl-carrier-protein] reductase (n-C14:0) (3OAR140), EC 1.1.1.100, 2.3.1.-, 2.3.1.85
   3-Oxotetradecanoyl-[acyl-carrier protein] + H+ + NADPH <=> NADP+ + (R)-3-Hydroxytetradecanoyl-[acyl-carrier protein]  (cytoplasm)
   Genes: XNR_RS25880 or XNR_RS10170 or XNR_RS04510 or XNR_RS04960 or XNR_RS25470 or XNR_RS04475 or XNR_RS27235 or XNR_RS24800 or XNR_RS04485 or XNR_RS10170 or XNR_RS17750 or XNR_RS01765 or XNR_RS22095 or XNR_RS04475 or XNR_RS27235 or XNR_RS24800 or XNR_RS04485 or XNR_RS24710 or XNR_RS29300 or XNR_RS29155 or XNR_RS22095 or XNR_RS27235

151. 3-hydroxyacyl-[acyl-carrier-protein] dehydratase (n-C14:0) (3HAD140), EC 2.3.1.-, 2.3.1.85, 2.3.1.86
   (R)-3-Hydroxytetradecanoyl-[acyl-carrier protein] => H2O + trans-Tetradec-2-enoyl-[acyl-carrier protein]  (cytoplasm)

152. enoyl-[acyl-carrier-protein] reductase (NADH) (n-C14:0) (EAR140x), EC 2.3.1.-
   trans-Tetradec-2-enoyl-[acyl-carrier protein] + H+ + NADH => NAD+ + Myristoyl-ACP (n-C14:0ACP)  (cytoplasm)
   Genes: XNR_RS24805

153. 3-oxoacyl-[acyl-carrier-protein] synthase (n-C16:0) (3OAS160), EC 2.3.1.86
   Malonyl-[acyl-carrier protein] + Myristoyl-ACP (n-C14:0ACP) + H+ => CO2 + acyl carrier protein + 3-Oxohexadecanoyl-[acyl-carrier protein]  (cytoplasm)
   Genes: XNR_RS22340 or XNR_RS00995 or XNR_RS22340

154. 3-oxoacyl-[acyl-carrier-protein] reductase (n-C16:0) (3OAR160), EC 1.1.1.100, 2.3.1.-, 2.3.1.85
   3-Oxohexadecanoyl-[acyl-carrier protein] + NADPH + H+ <=> R-3-hydroxypalmitoyl-[acyl-carrier protein] + NADP+  (cytoplasm)
   Genes: XNR_RS25880 or XNR_RS10170 or XNR_RS04510 or XNR_RS04960 or XNR_RS25470 or XNR_RS04475 or XNR_RS27235 or XNR_RS24800 or XNR_RS04485 or XNR_RS10170 or XNR_RS17750 or XNR_RS01765 or XNR_RS22095 or XNR_RS04475 or XNR_RS27235 or XNR_RS24800 or XNR_RS04485 or XNR_RS24710 or XNR_RS29300 or XNR_RS29155 or XNR_RS22095 or XNR_RS27235

155. 3-hydroxyacyl-[acyl-carrier-protein] dehydratase (n-C16:0) (3HAD160), EC 2.3.1.-, 2.3.1.85, 2.3.1.86
   R-3-hydroxypalmitoyl-[acyl-carrier protein] => H2O + trans-Hexadec-2-enoyl-[acyl-carrier protein]  (cytoplasm)

156. enoyl-[acyl-carrier-protein] reductase (NADH) (n-C16:0) (EAR160x), EC 1.3.1.9
   NADH + H+ + trans-Hexadec-2-enoyl-[acyl-carrier protein] => NAD+ + Palmitoyl-ACP (n-C16:0ACP)  (cytoplasm)
   Genes: XNR_RS24805

157. 3-oxoacyl-[acyl-carrier-protein] synthase (n-C18:0) (3OAS180), EC 2.3.1.41
   Palmitoyl-ACP (n-C16:0ACP) + Malonyl-[acyl-carrier protein] + H+ => CO2 + acyl carrier protein + 3-Oxooctadecanoyl-[acyl-carrier protein]  (cytoplasm)
   Genes: XNR_RS22340 or XNR_RS00995 or XNR_RS22340

158. 3-oxoacyl-[acyl-carrier-protein] reductase (n-C18:0) (3OAR180), EC 1.1.1.100
   3-Oxooctadecanoyl-[acyl-carrier protein] + NADPH + H+ <=> (R)-3-Hydroxyoctadecanoyl-[acyl-carrier protein] + NADP+  (cytoplasm)
   Genes: XNR_RS25880 or XNR_RS10170 or XNR_RS04510 or XNR_RS04960 or XNR_RS25470 or XNR_RS04475 or XNR_RS27235 or XNR_RS24800 or XNR_RS04485 or XNR_RS10170 or XNR_RS17750 or XNR_RS01765 or XNR_RS22095 or XNR_RS04475 or XNR_RS27235 or XNR_RS24800 or XNR_RS04485 or XNR_RS24710 or XNR_RS29300 or XNR_RS29155 or XNR_RS22095 or XNR_RS27235

159. enoyl-[acyl-carrier-protein] reductase (NADPH) (n-C16:0) (EAR160y), EC 1.3.1.10
   trans-Hexadec-2-enoyl-[acyl-carrier protein] + NADPH + H+ => NADP+ + Palmitoyl-ACP (n-C16:0ACP)  (cytoplasm)
   Genes: XNR_RS24805

160. enoyl-[acyl-carrier-protein] reductase (NADPH) (n-C14:0) (EAR140y), EC 2.3.1.86
   trans-Tetradec-2-enoyl-[acyl-carrier protein] + H+ + NADPH => NADP+ + Myristoyl-ACP (n-C14:0ACP)  (cytoplasm)
   Genes: XNR_RS24805

161. enoyl-[acyl-carrier-protein] reductase (NADPH) (n-C12:0) (EAR120y), EC 2.3.1.86
   trans-Dodec-2-enoyl-[acyl-carrier protein] + H+ + NADPH => NADP+ + Dodecanoyl-ACP (n-C12:0ACP)  (cytoplasm)
   Genes: XNR_RS24805

162. enoyl-[acyl-carrier-protein] reductase (NADPH) (n-C10:0) (EAR100y), EC 2.3.1.86
   H+ + NADPH + trans-Dec-2-enoyl-[acyl-carrier protein] => Decanoyl-ACP (n-C10:0ACP) + NADP+  (cytoplasm)
   Genes: XNR_RS24805

163. trans-2-decenoyl-ACP isomerase (T2DECAI)
   trans-Dec-2-enoyl-[acyl-carrier protein] <=> cis-dec-3-enoyl-[acyl-carrier protein] (n-C10:1)  (cytoplasm)

164. 3-oxoacyl-[acyl-carrier-protein] synthase (n-C12:1) (3OAS121), EC 2.3.1.41
   H+ + cis-dec-3-enoyl-[acyl-carrier protein] (n-C10:1) + Malonyl-[acyl-carrier protein] => CO2 + acyl carrier protein + 3-oxo-cis-dodec-5-enoyl-[acyl-carrier protein]  (cytoplasm)
   Genes: XNR_RS22340 or XNR_RS00995 or XNR_RS22340

165. 3-oxoacyl-[acyl-carrier-protein] reductase (n-C12:1) (3OAR121), EC 1.1.1.100
   3-oxo-cis-dodec-5-enoyl-[acyl-carrier protein] + H+ + NADPH <=> (R)-3-hydroxy-cis-dodec-5-enoyl-[acyl-carrier protein] + NADP+  (cytoplasm)
   Genes: XNR_RS25880 or XNR_RS10170 or XNR_RS04510 or XNR_RS04960 or XNR_RS25470 or XNR_RS04475 or XNR_RS27235 or XNR_RS24800 or XNR_RS04485 or XNR_RS10170 or XNR_RS17750 or XNR_RS01765 or XNR_RS22095 or XNR_RS04475 or XNR_RS27235 or XNR_RS24800 or XNR_RS04485 or XNR_RS24710 or XNR_RS29300 or XNR_RS29155 or XNR_RS22095 or XNR_RS27235

166. 3-hydroxyacyl-[acyl-carrier-protein] dehydratase (n-C12:1) (3HAD121), EC 4.2.1.61
   (R)-3-hydroxy-cis-dodec-5-enoyl-[acyl-carrier protein] => H2O + trans-3-cis-5-dodecenoyl-[acyl-carrier protein]  (cytoplasm)

167. enoyl-[acyl-carrier-protein] reductase (NADH) (n-C12:1) (EAR121x), EC 1.3.1.9
   trans-3-cis-5-dodecenoyl-[acyl-carrier protein] + H+ + NADH => cis-dodec-5-enoyl-[acyl-carrier protein] (n-C12:1) + NAD+  (cytoplasm)
   Genes: XNR_RS24805

168. 3-oxoacyl-[acyl-carrier-protein] synthase (n-C14:1) (3OAS141), EC 2.3.1.41
   cis-dodec-5-enoyl-[acyl-carrier protein] (n-C12:1) + Malonyl-[acyl-carrier protein] + H+ => CO2 + 3-oxo-cis-myristol-7-eoyl-[acyl-carrier protein] + acyl carrier protein  (cytoplasm)
   Genes: XNR_RS22340 or XNR_RS00995 or XNR_RS22340

169. 3-oxoacyl-[acyl-carrier-protein] reductase (n-C14:1) (3OAR141), EC 1.1.1.100
   3-oxo-cis-myristol-7-eoyl-[acyl-carrier protein] + NADPH + H+ <=> NADP+ + (R)-3-hydroxy-cis-myristol-7-eoyl-[acyl-carrier protein]  (cytoplasm)
   Genes: XNR_RS25880 or XNR_RS10170 or XNR_RS04510 or XNR_RS04960 or XNR_RS25470 or XNR_RS04475 or XNR_RS27235 or XNR_RS24800 or XNR_RS04485 or XNR_RS10170 or XNR_RS17750 or XNR_RS01765 or XNR_RS22095 or XNR_RS04475 or XNR_RS27235 or XNR_RS24800 or XNR_RS04485 or XNR_RS24710 or XNR_RS29300 or XNR_RS29155 or XNR_RS22095 or XNR_RS27235

170. 3-hydroxyacyl-[acyl-carrier-protein] dehydratase (n-C14:1) (3HAD141), EC 4.2.1.61
   (R)-3-hydroxy-cis-myristol-7-eoyl-[acyl-carrier protein] => trans-3-cis-7-myristoleoyl-[acyl-carrier protein] + H2O  (cytoplasm)

171. enoyl-[acyl-carrier-protein] reductase (NADH) (n-C14:1) (EAR141x), EC 1.3.1.9
   NADH + H+ + trans-3-cis-7-myristoleoyl-[acyl-carrier protein] => NAD+ + cis-tetradec-7-enoyl-[acyl-carrier protein] (n-C14:1)  (cytoplasm)
   Genes: XNR_RS24805

172. 3-oxoacyl-[acyl-carrier-protein] synthase (n-C16:1) (3OAS161), EC 2.3.1.41
   H+ + Malonyl-[acyl-carrier protein] + cis-tetradec-7-enoyl-[acyl-carrier protein] (n-C14:1) => CO2 + 3-oxo-cis-palm-9-eoyl-[acyl-carrier protein] + acyl carrier protein  (cytoplasm)
   Genes: XNR_RS22340 or XNR_RS00995 or XNR_RS22340

173. 3-oxoacyl-[acyl-carrier-protein] reductase (n-C16:1) (3OAR161), EC 1.1.1.100
   3-oxo-cis-palm-9-eoyl-[acyl-carrier protein] + NADPH + H+ <=> NADP+ + (R)-3-hydroxy-cis-palm-9-eoyl-[acyl-carrier protein]  (cytoplasm)
   Genes: XNR_RS25880 or XNR_RS10170 or XNR_RS04510 or XNR_RS04960 or XNR_RS25470 or XNR_RS04475 or XNR_RS27235 or XNR_RS24800 or XNR_RS04485 or XNR_RS10170 or XNR_RS17750 or XNR_RS01765 or XNR_RS22095 or XNR_RS04475 or XNR_RS27235 or XNR_RS24800 or XNR_RS04485 or XNR_RS24710 or XNR_RS29300 or XNR_RS29155 or XNR_RS22095 or XNR_RS27235

174. 3-hydroxyacyl-[acyl-carrier-protein] dehydratase (n-C16:1) (3HAD161), EC 4.2.1.61
   (R)-3-hydroxy-cis-palm-9-eoyl-[acyl-carrier protein] => H2O + trans-3-cis-9-palmitoleoyl-[acyl-carrier protein]  (cytoplasm)

175. enoyl-[acyl-carrier-protein] reductase (NADH) (n-C16:1) (EAR161x), EC 1.3.1.9
   NADH + trans-3-cis-9-palmitoleoyl-[acyl-carrier protein] + H+ => cis-hexadec-9-enoyl-[acyl-carrier protein] (n-C16:1) + NAD+  (cytoplasm)
   Genes: XNR_RS24805

176. 3-oxoacyl-[acyl-carrier-protein] synthase (n-C18:1) (3OAS181), EC 2.3.1.179
   cis-hexadec-9-enoyl-[acyl-carrier protein] (n-C16:1) + Malonyl-[acyl-carrier protein] + H+ => 3-oxo-cis-vacc-11-enoyl-[acyl-carrier protein] + CO2 + acyl carrier protein  (cytoplasm)
   Genes: XNR_RS22340 or XNR_RS00995 or XNR_RS22340

177. 3-oxoacyl-[acyl-carrier-protein] reductase (n-C18:1) (3OAR181), EC 1.1.1.100
   3-oxo-cis-vacc-11-enoyl-[acyl-carrier protein] + H+ + NADPH <=> (R)-3-hydroxy-cis-vacc-11-enoyl-[acyl-carrier protein] + NADP+  (cytoplasm)
   Genes: XNR_RS25880 or XNR_RS10170 or XNR_RS04510 or XNR_RS04960 or XNR_RS25470 or XNR_RS04475 or XNR_RS27235 or XNR_RS24800 or XNR_RS04485 or XNR_RS10170 or XNR_RS17750 or XNR_RS01765 or XNR_RS22095 or XNR_RS04475 or XNR_RS27235 or XNR_RS24800 or XNR_RS04485 or XNR_RS24710 or XNR_RS29300 or XNR_RS29155 or XNR_RS22095 or XNR_RS27235

178. enoyl-[acyl-carrier-protein] reductase (NADPH) (n-C16:1) (EAR161y), EC 1.3.1.10
   trans-3-cis-9-palmitoleoyl-[acyl-carrier protein] + H+ + NADPH => cis-hexadec-9-enoyl-[acyl-carrier protein] (n-C16:1) + NADP+  (cytoplasm)
   Genes: XNR_RS24805

179. enoyl-[acyl-carrier-protein] reductase (NADPH) (n-C14:1) (EAR141y), EC 1.3.1.10
   trans-3-cis-7-myristoleoyl-[acyl-carrier protein] + H+ + NADPH => NADP+ + cis-tetradec-7-enoyl-[acyl-carrier protein] (n-C14:1)  (cytoplasm)
   Genes: XNR_RS24805

180. enoyl-[acyl-carrier-protein] reductase (NADPH) (n-C12:1) (EAR121y), EC 1.3.1.10
   trans-3-cis-5-dodecenoyl-[acyl-carrier protein] + NADPH + H+ => cis-dodec-5-enoyl-[acyl-carrier protein] (n-C12:1) + NADP+  (cytoplasm)
   Genes: XNR_RS24805

181. enoyl-[acyl-carrier-protein] reductase (NADPH) (n-C8:0) (EAR80y), EC 2.3.1.86
   trans-Oct-2-enoyl-[acyl-carrier protein] + H+ + NADPH => NADP+ + Octanoyl-ACP (n-C8:0ACP)  (cytoplasm)
   Genes: XNR_RS24805

182. enoyl-[acyl-carrier-protein] reductase (NADPH) (n-C6:0) (EAR60y), EC 2.3.1.86
   H+ + NADPH + trans-Hex-2-enoyl-[acyl-carrier protein] => Hexanoyl-ACP (n-C6:0ACP) + NADP+  (cytoplasm)
   Genes: XNR_RS24805

183. enoyl-[acyl-carrier-protein] reductase (NADPH) (n-C4:0) (EAR40y), EC 2.3.1.86
   But-2-enoyl-[acyl-carrier protein] + H+ + NADPH => Butyryl-ACP (n-C4:0ACP) + NADP+  (cytoplasm)
   Genes: XNR_RS24805

184. enoyl-[acyl-carrier-protein] reductase (NADH) (iso-C18:0) (EARi180x)
   NADH + H+ + trans-isooctadec-2-enoyl-[acyl-carrier protein] => Isooctadecanoyl-ACP (iso-C18:0ACP) + NAD+  (cytoplasm)
   Genes: XNR_RS24805

185. enoyl-[acyl-carrier-protein] reductase (NADPH) (iso-C18:0) (EARi180y)
   H+ + trans-isooctadec-2-enoyl-[acyl-carrier protein] + NADPH => Isooctadecanoyl-ACP (iso-C18:0ACP) + NADP+  (cytoplasm)
   Genes: XNR_RS24805

186. glucosamine-1-phosphate N-acetyltransferase (G1PACT), EC 2.3.1.157, 2.3.1.4
   Acetyl-CoA + D-Glucosamine 1-phosphate => H+ + CoA + N-Acetyl-D-glucosamine 1-phosphate  (cytoplasm)
   Genes: XNR_RS10220

187. UDP-N-acetylglucosamine diphosphorylase (UAGDP), EC 2.7.7.23
   UTP + H+ + N-Acetyl-D-glucosamine 1-phosphate => Diphosphate + UDP-N-acetyl-D-glucosamine  (cytoplasm)
   Genes: XNR_RS10220

188. UDP-N-acetylglucosamine 2-epimerase (UAG2E), EC 5.1.3.14
   UDP-N-acetyl-D-glucosamine <=> UDP-N-acetyl-D-mannosamine  (cytoplasm)

189. UDP-N-acetyl-D-mannosamine oxidoreductase (UACMAMO), EC 1.1.1.336
   2 NAD+ + H2O + UDP-N-acetyl-D-mannosamine => UDP-N-acetyl-D-mannosaminouronate + 2 NADH + 3 H+  (cytoplasm)
   Genes: XNR_RS18870

190. UDP-N-acetylglucosamine 1-carboxyvinyltransferase (UAGCVT), EC 2.5.1.7
   Phosphoenolpyruvate + UDP-N-acetyl-D-glucosamine => Phosphate + UDP-N-acetyl-3-O-(1-carboxyvinyl)-D-glucosamine  (cytoplasm)
   Genes: XNR_RS09135 or XNR_RS03870

191. UDP-N-acetylenolpyruvoylglucosamine reductase (UAPGR), EC 1.3.1.98
   UDP-N-acetyl-3-O-(1-carboxyvinyl)-D-glucosamine + H+ + NADPH => NADP+ + UDP-N-acetylmuramate  (cytoplasm)
   Genes: XNR_RS18325

192. UDP-N-acetylmuramoyl-L-alanine synthetase (UAMAS), EC 6.3.2.8
   L-Alanine + ATP + UDP-N-acetylmuramate => ADP + Phosphate + UDP-N-acetylmuramoyl-L-alanine + H+  (cytoplasm)
   Genes: XNR_RS03665

193. UDP-N-acetylmuramoyl-L-alanyl-D-glutamate synthetase (UAMAGS), EC 6.3.2.9
   ATP + D-Glutamate + UDP-N-acetylmuramoyl-L-alanine => Phosphate + UDP-N-acetylmuramoyl-L-alanyl-D-glutamate + ADP + H+  (cytoplasm)
   Genes: XNR_RS23740

194. UDP-N-acetylmuramoyl-L-alanyl-D-glutamyl-meso-2,6-diaminopimelate synthetase (UAAGDS), EC 6.3.2.13
   ATP + meso-2,6-Diaminoheptanedioate + UDP-N-acetylmuramoyl-L-alanyl-D-glutamate => UDP-N-acetylmuramoyl-L-alanyl-D-gamma-glutamyl-meso-2,6-diaminopimelate + ADP + Phosphate + H+  (cytoplasm)
   Genes: XNR_RS23725

195. UDP-N-acetylmuramoyl-L-alanyl-D-glutamyl-meso-2,6-diaminopimeloyl-D-alanyl-D-alanine synthetase (UGMDDS), EC 6.3.2.10
   ATP + UDP-N-acetylmuramoyl-L-alanyl-D-gamma-glutamyl-meso-2,6-diaminopimelate + D-Alanyl-D-alanine => UDP-N-acetylmuramoyl-L-alanyl-D-glutamyl-meso-2,6-diaminopimeloyl-D-alanyl-D-alanine + Phosphate + ADP + H+  (cytoplasm)
   Genes: XNR_RS23730

196. phospho-N-acetylmuramoyl-pentapeptide-transferase (meso-2,6-diaminopimelate) (PAPPT3), EC 2.7.8.13
   Undecaprenyl phosphate + UDP-N-acetylmuramoyl-L-alanyl-D-glutamyl-meso-2,6-diaminopimeloyl-D-alanyl-D-alanine => UMP + Undecaprenyl-diphospho-N-acetylmuramoyl-L-alanyl-D-glutamyl-meso-2,6-diaminopimeloyl-D-alanyl-D-alanine  (cytoplasm)
   Genes: XNR_RS23735

197. UDP-N-acetylglucosamine-N-acetylmuramyl-(pentapeptide)pyrophosphoryl-undecaprenol N-acetylglucosamine transferase (UAGPT3), EC 2.4.1.227
   UDP-N-acetyl-D-glucosamine + Undecaprenyl-diphospho-N-acetylmuramoyl-L-alanyl-D-glutamyl-meso-2,6-diaminopimeloyl-D-alanyl-D-alanine => UDP + H+ + Undecaprenyl-diphospho-N-acetylmuramoyl-(N-acetylglucosamine)-L-ala-D-glu-meso-2,6-diaminopimeloyl-D-ala-D-ala  (cytoplasm)
   Genes: XNR_RS23750

198. UTP-glucose-1-phosphate uridylyltransferase (irreversible) (GALUi), EC 2.7.7.64, 2.7.7.9
   D-Glucose 1-phosphate + H+ + UTP => Diphosphate + UDPglucose  (cytoplasm)
   Genes: XNR_RS10570

199. UDPglucose 6-dehydrogenase (UDPGD), EC 1.1.1.22
   UDPglucose + H2O + 2 NAD+ => UDP-D-glucuronate + 2 NADH + 3 H+  (cytoplasm)
   Genes: XNR_RS09680

200. glutamine-fructose-6-phosphate transaminase (GF6PTA), EC 2.6.1.16
   L-Glutamine + D-Fructose 6-phosphate => L-Glutamate + D-Glucosamine 6-phosphate  (cytoplasm)
   Genes: XNR_RS18660 or XNR_RS20705

201. phosphoglucosamine mutase (PGAMT), EC 5.4.2.10
   D-Glucosamine 1-phosphate <=> D-Glucosamine 6-phosphate  (cytoplasm)
   Genes: XNR_RS18640

202. glutamate racemase (GLUR), EC 5.1.1.3
   D-Glutamate <=> L-Glutamate  (cytoplasm)
   Genes: XNR_RS00285

203. mannose-1-phosphate guanylyltransferase (MAN1PT), EC 2.7.7.13
   D-Mannose 1-phosphate + H+ + GTP => Diphosphate + GDP-D-mannose  (cytoplasm)
   Genes: XNR_RS27055 or XNR_RS09545

204. myo-inositol 1-phosphatase (MI1PP), EC 3.1.3.25
   1D-myo-Inositol 1-phosphate + H2O => myo-Inositol + Phosphate  (cytoplasm)
   Genes: XNR_RS05010

205. dTDPglucose 4,6-dehydratase (TDPGDH), EC 4.2.1.46
   dTDPglucose => dTDP-4-dehydro-6-deoxy-D-glucose + H2O  (cytoplasm)
   Genes: XNR_RS02925

206. undecaprenyl-diphosphatase (UDCPDP)
   H2O + Undecaprenyl diphosphate => Phosphate + H+ + Undecaprenyl phosphate  (cytoplasm)
   Genes: XNR_RS27310

207. D-alanine-D-alanine ligase (ALAALA)
   ATP + 2 D-Alanine => ADP + Phosphate + D-Alanyl-D-alanine + H+  (cytoplasm)
   Genes: XNR_RS06190

208. D-alanine-D-alanine dipeptidase (ALAALAD), EC 3.4.13.22
   H2O + D-Alanyl-D-alanine => 2 D-Alanine  (cytoplasm)
   Genes: XNR_RS26995

209. D-alanine-D-lactate ligase (ALALAC)
   ATP + D-Lactate + D-Alanine => D-Alanyl-D-lactate + ADP + Phosphate + H+  (cytoplasm)
   Genes: XNR_RS06190

210. fatty-acid-CoA thioesterase (decanoate) (FACOAE100), EC 3.1.2.2
   H2O + Decanoyl-CoA (n-C10:0CoA) => H+ + CoA + Decanoate (n-C10:0)  (cytoplasm)
   Genes: XNR_RS20860 or XNR_RS00870

211. fatty-acid-CoA ligase (decanoate) (FACOAL100)
   ATP + Decanoate (n-C10:0) + CoA => Diphosphate + AMP + Decanoyl-CoA (n-C10:0CoA)  (cytoplasm)
   Genes: XNR_RS29205 or XNR_RS29050 or XNR_RS13125 or XNR_RS14395 or XNR_RS03170 or XNR_RS29190 or XNR_RS04880 or XNR_RS02535 or XNR_RS25430 or XNR_RS17760 or XNR_RS01700 or XNR_RS23520 or XNR_RS21675 or XNR_RS01985 or XNR_RS17760 or XNR_RS01700 or XNR_RS23520 or XNR_RS21675 or XNR_RS01985 or XNR_RS03170 or XNR_RS29190 or XNR_RS02535 or XNR_RS25430 or XNR_RS29205 or XNR_RS13125 or XNR_RS03170 or XNR_RS22765 or XNR_RS29190 or XNR_RS13480 or XNR_RS02535 or XNR_RS25430 or XNR_RS29050 or XNR_RS13125 or XNR_RS14395 or XNR_RS03175 or XNR_RS03170 or XNR_RS29190 or XNR_RS02535 or XNR_RS25430

212. fatty-acid-CoA thioesterase (dodecanoate) (FACOAE120), EC 3.1.2.2
   H2O + Dodecanoyl-CoA (n-C12:0CoA) => CoA + Dodecanoate (n-C12:0) + H+  (cytoplasm)
   Genes: XNR_RS20860 or XNR_RS00870

213. fatty-acid-CoA ligase (dodecanoate) (FACOAL120)
   ATP + Dodecanoate (n-C12:0) + CoA => Diphosphate + AMP + Dodecanoyl-CoA (n-C12:0CoA)  (cytoplasm)
   Genes: XNR_RS29205 or XNR_RS29050 or XNR_RS13125 or XNR_RS14395 or XNR_RS03170 or XNR_RS29190 or XNR_RS04880 or XNR_RS02535 or XNR_RS25430 or XNR_RS17760 or XNR_RS01700 or XNR_RS23520 or XNR_RS21675 or XNR_RS01985 or XNR_RS17760 or XNR_RS01700 or XNR_RS23520 or XNR_RS21675 or XNR_RS01985 or XNR_RS03170 or XNR_RS29190 or XNR_RS02535 or XNR_RS25430 or XNR_RS29205 or XNR_RS13125 or XNR_RS03170 or XNR_RS22765 or XNR_RS29190 or XNR_RS13480 or XNR_RS02535 or XNR_RS25430 or XNR_RS29050 or XNR_RS13125 or XNR_RS14395 or XNR_RS03175 or XNR_RS03170 or XNR_RS29190 or XNR_RS02535 or XNR_RS25430

214. fatty-acid-CoA thioesterase (tetradecanoate) (FACOAE140), EC 3.1.2.2
   Tetradecanoyl-CoA (n-C14:0CoA) + H2O => H+ + CoA + tetradecanoate (n-C14:0)  (cytoplasm)
   Genes: XNR_RS20860 or XNR_RS00870

215. fatty-acid-CoA ligase (tetradecanoate) (FACOAL140)
   ATP + tetradecanoate (n-C14:0) + CoA => Diphosphate + AMP + Tetradecanoyl-CoA (n-C14:0CoA)  (cytoplasm)
   Genes: XNR_RS29205 or XNR_RS29050 or XNR_RS13125 or XNR_RS14395 or XNR_RS03170 or XNR_RS29190 or XNR_RS04880 or XNR_RS02535 or XNR_RS25430 or XNR_RS17760 or XNR_RS01700 or XNR_RS23520 or XNR_RS21675 or XNR_RS01985 or XNR_RS17760 or XNR_RS01700 or XNR_RS23520 or XNR_RS21675 or XNR_RS01985 or XNR_RS03170 or XNR_RS29190 or XNR_RS02535 or XNR_RS25430 or XNR_RS29205 or XNR_RS13125 or XNR_RS03170 or XNR_RS22765 or XNR_RS29190 or XNR_RS13480 or XNR_RS02535 or XNR_RS25430 or XNR_RS29050 or XNR_RS13125 or XNR_RS14395 or XNR_RS03175 or XNR_RS03170 or XNR_RS29190 or XNR_RS02535 or XNR_RS25430

216. fatty-acid-CoA thioesterase (tetradecenoate) (FACOAE141)
   Tetradecenoyl-CoA (n-C14:1CoA) + H2O => tetradecenoate (n-C14:1) + CoA + H+  (cytoplasm)
   Genes: XNR_RS20860 or XNR_RS00870

217. fatty-acid-CoA ligase (tetradecenoate) (FACOAL141), EC 6.2.1.3
   ATP + tetradecenoate (n-C14:1) + CoA => Diphosphate + AMP + Tetradecenoyl-CoA (n-C14:1CoA)  (cytoplasm)
   Genes: XNR_RS29205 or XNR_RS29050 or XNR_RS13125 or XNR_RS14395 or XNR_RS03170 or XNR_RS29190 or XNR_RS04880 or XNR_RS02535 or XNR_RS25430 or XNR_RS17760 or XNR_RS01700 or XNR_RS23520 or XNR_RS21675 or XNR_RS01985 or XNR_RS17760 or XNR_RS01700 or XNR_RS23520 or XNR_RS21675 or XNR_RS01985 or XNR_RS03170 or XNR_RS29190 or XNR_RS02535 or XNR_RS25430 or XNR_RS29205 or XNR_RS13125 or XNR_RS03170 or XNR_RS22765 or XNR_RS29190 or XNR_RS13480 or XNR_RS02535 or XNR_RS25430 or XNR_RS29050 or XNR_RS13125 or XNR_RS14395 or XNR_RS03175 or XNR_RS03170 or XNR_RS29190 or XNR_RS02535 or XNR_RS25430

218. fatty-acid-CoA thioesterase (hexadecanoate) (FACOAE160), EC 3.1.2.2, 3.1.2.22
   H2O + Palmitoyl-CoA (n-C16:0CoA) => H+ + CoA + Hexadecanoate (n-C16:0)  (cytoplasm)
   Genes: XNR_RS20860 or XNR_RS00870

219. fatty-acid-CoA ligase (hexadecanoate) (FACOAL160), EC 6.2.1.3
   ATP + Hexadecanoate (n-C16:0) + CoA => Palmitoyl-CoA (n-C16:0CoA) + AMP + Diphosphate  (cytoplasm)
   Genes: XNR_RS29205 or XNR_RS29050 or XNR_RS13125 or XNR_RS14395 or XNR_RS03170 or XNR_RS29190 or XNR_RS04880 or XNR_RS02535 or XNR_RS25430 or XNR_RS17760 or XNR_RS01700 or XNR_RS23520 or XNR_RS21675 or XNR_RS01985 or XNR_RS17760 or XNR_RS01700 or XNR_RS23520 or XNR_RS21675 or XNR_RS01985 or XNR_RS03170 or XNR_RS29190 or XNR_RS02535 or XNR_RS25430 or XNR_RS29205 or XNR_RS13125 or XNR_RS03170 or XNR_RS22765 or XNR_RS29190 or XNR_RS13480 or XNR_RS02535 or XNR_RS25430 or XNR_RS29050 or XNR_RS13125 or XNR_RS14395 or XNR_RS03175 or XNR_RS03170 or XNR_RS29190 or XNR_RS02535 or XNR_RS25430

220. fatty-acid-CoA thioesterase (hexadecenoate) (FACOAE161)
   H2O + Hexadecenoyl-CoA (n-C16:1CoA) => CoA + H+ + Hexadecenoate (n-C16:1)  (cytoplasm)
   Genes: XNR_RS20860 or XNR_RS00870

221. fatty-acid-CoA ligase (hexadecenoate) (FACOAL161)
   ATP + Hexadecenoate (n-C16:1) + CoA => Diphosphate + Hexadecenoyl-CoA (n-C16:1CoA) + AMP  (cytoplasm)
   Genes: XNR_RS29205 or XNR_RS29050 or XNR_RS13125 or XNR_RS14395 or XNR_RS03170 or XNR_RS29190 or XNR_RS04880 or XNR_RS02535 or XNR_RS25430 or XNR_RS17760 or XNR_RS01700 or XNR_RS23520 or XNR_RS21675 or XNR_RS01985 or XNR_RS17760 or XNR_RS01700 or XNR_RS23520 or XNR_RS21675 or XNR_RS01985 or XNR_RS03170 or XNR_RS29190 or XNR_RS02535 or XNR_RS25430 or XNR_RS29205 or XNR_RS13125 or XNR_RS03170 or XNR_RS22765 or XNR_RS29190 or XNR_RS13480 or XNR_RS02535 or XNR_RS25430 or XNR_RS29050 or XNR_RS13125 or XNR_RS14395 or XNR_RS03175 or XNR_RS03170 or XNR_RS29190 or XNR_RS02535 or XNR_RS25430

222. fatty-acid-CoA thioesterase (octadecanoate) (FACOAE180), EC 3.1.2.2
   H2O + Stearoyl-CoA (n-C18:0CoA) => H+ + CoA + octadecanoate (n-C18:0)  (cytoplasm)
   Genes: XNR_RS20860 or XNR_RS00870

223. fatty-acid-CoA ligase (octadecanoate) (FACOAL180), EC 6.2.1.3
   ATP + octadecanoate (n-C18:0) + CoA => Diphosphate + AMP + Stearoyl-CoA (n-C18:0CoA)  (cytoplasm)
   Genes: XNR_RS29205 or XNR_RS29050 or XNR_RS13125 or XNR_RS14395 or XNR_RS03170 or XNR_RS29190 or XNR_RS04880 or XNR_RS02535 or XNR_RS25430 or XNR_RS17760 or XNR_RS01700 or XNR_RS23520 or XNR_RS21675 or XNR_RS01985 or XNR_RS17760 or XNR_RS01700 or XNR_RS23520 or XNR_RS21675 or XNR_RS01985 or XNR_RS03170 or XNR_RS29190 or XNR_RS02535 or XNR_RS25430 or XNR_RS29205 or XNR_RS13125 or XNR_RS03170 or XNR_RS22765 or XNR_RS29190 or XNR_RS13480 or XNR_RS02535 or XNR_RS25430 or XNR_RS29050 or XNR_RS13125 or XNR_RS14395 or XNR_RS03175 or XNR_RS03170 or XNR_RS29190 or XNR_RS02535 or XNR_RS25430

224. fatty-acid-CoA thioesterase (octadecenoate) (FACOAE181)
   Octadecenoyl-CoA (n-C18:1CoA) + H2O => octadecenoate (n-C18:1) + H+ + CoA  (cytoplasm)
   Genes: XNR_RS20860 or XNR_RS00870

225. fatty-acid-CoA ligase (octadecenoate) (FACOAL181)
   ATP + octadecenoate (n-C18:1) + CoA => Diphosphate + AMP + Octadecenoyl-CoA (n-C18:1CoA)  (cytoplasm)
   Genes: XNR_RS29205 or XNR_RS29050 or XNR_RS13125 or XNR_RS14395 or XNR_RS03170 or XNR_RS29190 or XNR_RS04880 or XNR_RS02535 or XNR_RS25430 or XNR_RS17760 or XNR_RS01700 or XNR_RS23520 or XNR_RS21675 or XNR_RS01985 or XNR_RS17760 or XNR_RS01700 or XNR_RS23520 or XNR_RS21675 or XNR_RS01985 or XNR_RS03170 or XNR_RS29190 or XNR_RS02535 or XNR_RS25430 or XNR_RS29205 or XNR_RS13125 or XNR_RS03170 or XNR_RS22765 or XNR_RS29190 or XNR_RS13480 or XNR_RS02535 or XNR_RS25430 or XNR_RS29050 or XNR_RS13125 or XNR_RS14395 or XNR_RS03175 or XNR_RS03170 or XNR_RS29190 or XNR_RS02535 or XNR_RS25430

226. fatty-acid-CoA thioesterase (hexanoate) (FACOAE60)
   H2O + Hexanoyl-CoA (n-C6:0CoA) => H+ + CoA + Hexanoate (n-C6:0)  (cytoplasm)
   Genes: XNR_RS20860 or XNR_RS00870

227. fatty-acid-CoA ligase (hexanoate) (FACOAL60)
   ATP + Hexanoate (n-C6:0) + CoA => Diphosphate + AMP + Hexanoyl-CoA (n-C6:0CoA)  (cytoplasm)
   Genes: XNR_RS29205 or XNR_RS29050 or XNR_RS13125 or XNR_RS14395 or XNR_RS03170 or XNR_RS29190 or XNR_RS04880 or XNR_RS02535 or XNR_RS25430 or XNR_RS17760 or XNR_RS01700 or XNR_RS23520 or XNR_RS21675 or XNR_RS01985 or XNR_RS17760 or XNR_RS01700 or XNR_RS23520 or XNR_RS21675 or XNR_RS01985 or XNR_RS03170 or XNR_RS29190 or XNR_RS02535 or XNR_RS25430 or XNR_RS29205 or XNR_RS13125 or XNR_RS03170 or XNR_RS22765 or XNR_RS29190 or XNR_RS13480 or XNR_RS02535 or XNR_RS25430 or XNR_RS29050 or XNR_RS13125 or XNR_RS14395 or XNR_RS03175 or XNR_RS03170 or XNR_RS29190 or XNR_RS02535 or XNR_RS25430

228. fatty-acid-CoA thioesterase (octanoate) (FACOAE80)
   H2O + Octanoyl-CoA (n-C8:0CoA) => CoA + H+ + octanoate (n-C8:0)  (cytoplasm)
   Genes: XNR_RS20860 or XNR_RS00870

229. fatty-acid-CoA ligase (octanoate) (FACOAL80), EC 6.2.1.3
   ATP + octanoate (n-C8:0) + CoA => Octanoyl-CoA (n-C8:0CoA) + Diphosphate + AMP  (cytoplasm)
   Genes: XNR_RS29205 or XNR_RS29050 or XNR_RS13125 or XNR_RS14395 or XNR_RS03170 or XNR_RS29190 or XNR_RS04880 or XNR_RS02535 or XNR_RS25430 or XNR_RS17760 or XNR_RS01700 or XNR_RS23520 or XNR_RS21675 or XNR_RS01985 or XNR_RS17760 or XNR_RS01700 or XNR_RS23520 or XNR_RS21675 or XNR_RS01985 or XNR_RS03170 or XNR_RS29190 or XNR_RS02535 or XNR_RS25430 or XNR_RS29205 or XNR_RS13125 or XNR_RS03170 or XNR_RS22765 or XNR_RS29190 or XNR_RS13480 or XNR_RS02535 or XNR_RS25430 or XNR_RS29050 or XNR_RS13125 or XNR_RS14395 or XNR_RS03175 or XNR_RS03170 or XNR_RS29190 or XNR_RS02535 or XNR_RS25430